One subsystem of P1_A1 (Mvgnu/glyclact), a genome-scale metabolic model of an organism or community that the file does not name: 13 reactions and 14 genes.
The model file names no subsystems; reactions are grouped by the subsystem or pathway that their identifiers have in BiGG, VMH, KEGG or MetaCyc, so a group may be only a fragment of its pathway.

reaction | equation | compartment | EC | gene rule | PMID
2-dehydro-3-deoxy-phosphogluconate aldolase | 2-Dehydro-3-deoxy-D-gluconate 6-phosphate → Glyceraldehyde 3-phosphate + Pyruvate | cytosol | 4.1.2.14, 4.1.2.55 | - | -
Transaldolase | Glyceraldehyde 3-phosphate + Sedoheptulose 7-phosphate ⇌ D-Erythrose 4-phosphate + D-Fructose 6-phosphate | cytosol | 2.2.1.2 | MBNKMGEK_01737 or MBNKMGEK_03193 | -
Sedoheptulose 1,7-bisphosphate D-glyceraldehyde-3-phosphate-lyase | Sedoheptulose 1,7-bisphosphate ⇌ Dihydroxyacetone phosphate + D-Erythrose 4-phosphate | cytosol | 4.1.2.13 | MBNKMGEK_03548 | -
Transketolase | D-Erythrose 4-phosphate + D-Xylulose 5-phosphate ⇌ D-Fructose 6-phosphate + Glyceraldehyde 3-phosphate | cytosol | 2.2.1.1 | MBNKMGEK_01425 or MBNKMGEK_01735 | -
Transketolase | Alpha-D-Ribose 5-phosphate + D-Xylulose 5-phosphate ⇌ Glyceraldehyde 3-phosphate + Sedoheptulose 7-phosphate | cytosol | 2.2.1.1 | MBNKMGEK_01425 or MBNKMGEK_01735 | -
Glucose 6-phosphate dehydrogenase | D-Glucose 6-phosphate + NADP+ ⇌ 6-phospho-D-glucono-1,5-lactone + H+ + NADPH | cytosol | 1.1.1.363, 1.1.1.49 | MBNKMGEK_01734 | -
6-phosphogluconolactonase | 6-phospho-D-glucono-1,5-lactone + H2O → 6-Phospho-D-gluconate + H+ | cytosol | 3.1.1.31 | MBNKMGEK_01740 | -
Phosphogluconate dehydrogenase | 6-Phospho-D-gluconate + NADP+ → CO2 + NADPH + D-Ribulose 5-phosphate | cytosol | 1.1.1.351, 1.1.1.44 | MBNKMGEK_01736 or MBNKMGEK_04086 | -
Ribulose 5-phosphate 3-epimerase | D-Ribulose 5-phosphate ⇌ D-Xylulose 5-phosphate | cytosol | 5.1.3.1 | MBNKMGEK_00679 | -
Ribose-5-phosphate isomerase | Alpha-D-Ribose 5-phosphate ⇌ D-Ribulose 5-phosphate | cytosol | 5.3.1.6 | MBNKMGEK_02245 or MBNKMGEK_03566 or MBNKMGEK_04505 | -
Glucose 6 phosphate isomerase | D-Glucose 6-phosphate ⇌ Beta D glucose 6 phosphate | cytosol | 5.1.3.15, 5.3.1.9 | MBNKMGEK_05811 | -
Beta-D-Glucose-6-phosphate NADP+ 1-oxoreductase | Beta D glucose 6 phosphate + NADP+ → 6-phospho-D-glucono-1,5-lactone + H+ + NADPH | cytosol | 1.1.1.363, 1.1.1.49 | MBNKMGEK_01734 | -
Sedoheptulose-bisphosphatase | H2O + Sedoheptulose 1,7-bisphosphate → Phosphate + Sedoheptulose 7-phosphate | cytosol | 3.1.3.11, 3.1.3.37 | - | -

Genes: MBNKMGEK_03548, MBNKMGEK_01734, MBNKMGEK_05811, MBNKMGEK_01736, MBNKMGEK_04086, MBNKMGEK_01740, MBNKMGEK_00679, MBNKMGEK_02245, MBNKMGEK_03566, MBNKMGEK_04505, MBNKMGEK_01737, MBNKMGEK_03193, MBNKMGEK_01425, MBNKMGEK_01735

Subsystem: Pentose phosphate pathway